GapfilledCSC031 (pnnl-predictive-phenomics/concerto): Cell Wall/Membrane/Envelope Metabolism
Organism: an organism or community that the file does not name
3 reactions and 1 gene.
The model file names no subsystems; reactions are grouped by the subsystem or pathway that their identifiers have in BiGG, VMH, KEGG or MetaCyc, so a group may be only a fragment of its pathway.

- CTP + Glycerol 3-phosphate + H+ → CDPglycerol + Diphosphate in the cytosol. Glycerol-3-phosphate cytidylyltransferase, no gene assigned.
- Phosphoenolpyruvate + UDP-N-acetyl-D-glucosamine → Phosphate + UDP-N-acetyl-3-O-(1-carboxyvinyl)-D-glucosamine in the cytosol. UDP-N-acetylglucosamine 1-carboxyvinyltransferase, encoded by LFNDFJ_04860.
- Undecaprenyl-diphospho-N-acetylmuramoyl-L-alanyl-gamma-D-glutamyl-L-lysyl-D-alanyl-D-alanine + UDP-N-acetyl-D-glucosamine ⇌ Undecaprenyl-diphospho-N-acetylmuramoyl-(N-acetylglucosamine)-L-alanyl-gamma-D-glutamyl-L-lysyl-D-alanyl-D-alanine + UDP + H+ in the cytosol. UDP-N-acetylglucosamine-N-acetylmuramyl-(pentapeptide)pyrophosphoryl-undecaprenol N-acetylglucosamine transferase, no gene assigned.